Phenylalanine metabolism in Rickettsia rickettsii str. 'Sheila Smith'
Subsystem of 392021.5 (emmamglass/PATHGENN), a genome-scale metabolic model of Rickettsia rickettsii str. 'Sheila Smith'. It holds 5 reactions and 6 genes.
The model file names no subsystems; reactions are grouped by the subsystem or pathway that their identifiers have in BiGG, VMH, KEGG or MetaCyc, so a group may be only a fragment of its pathway.
Gene identifiers with a prefix, such as lagg:B0E33_10030, appear to be sequence matches in KEGG and can belong to other species.

- 2-Phenylacetamide + H2O + H+ ⇌ PACT + NH3 in the cytosol. 2-phenylacetamide amidohydrolase (EC 3.5.1.4), encoded by lagg:B0E33_10030 or vei:Veis_0353.
- Phenylpyruvate + L-Glutamate ⇌ L-Phenylalanine + 2-Oxoglutarate in the cytosol. Phenylalanine Transaminase (EC 2.6.1.1, 2.6.1.5, 2.6.1.57), encoded by mdv:C5Q96_00430 or rri:A1G_00710.
- (3S)-3-Hydroxyadipyl-CoA ⇌ 5-Carboxy-2-pentenoyl-CoA + H2O in the cytosol. 2,3-Dehydroadipyl-Coa Hydratase (EC 4.2.1.17), encoded by dex:HWD60_13890.
- Feruloyl-CoA + H2O ⇌ 4-Hydroxy-3-methoxyphenyl-beta-hydroxypropionyl-CoA in the cytosol. trans-feruloyl-CoA hydro-lyase (EC 4.2.1.101), encoded by rsv:Rsl_444.
- 4-Hydroxy-3-methoxyphenyl-beta-hydroxypropionyl-CoA ⇌ Acetyl-CoA + Vanillin in the cytosol. 3-Hydroxy-3-(4-Hydroxy-3-Methoxyphenyl)Propionyl-Coa:Vanillin Lyase (Acetyl-Coa-Forming) (EC 4.1.2.41), encoded by rsv:Rsl_444.